Coxiella burnetii RSA 493 SEED model (ModelSEED/ProjectNotebooks): Pyridoxin (Vitamin B6) Biosynthesis
Organism: Coxiella burnetii RSA 493
7 reactions and 6 genes.

1. D-erythrose 4-phosphate:NAD+ oxidoreductase, EC 1.2.1.72
   H2O + NAD + D-Erythrose4-phosphate <-> NADH + 2 H+ + 4-Phosphoerythronate  (cytosol)
   Genes: peg.1707

2. 4-phospho-D-erythronate:NAD+ 2-oxidoreductase, EC 1.1.1.290
   NAD + 4-Phosphoerythronate <-> NADH + H+ + 2-Oxo-3-hydroxy-4-phosphobutanoate  (cytosol)
   Genes: peg.1735

3. O-Phospho-4-hydroxy-L-threonine:2-oxoglutarate aminotransferase, EC 2.6.1.52
   2-Oxoglutarate + 4-(Phosphonooxy)-threonine <-> L-Glutamate + 2-Oxo-3-hydroxy-4-phosphobutanoate  (cytosol)
   Genes: peg.501

4. pyridoxine 5'-phosphate synthase, EC 2.6.99.2
   1-deoxy-D-xylulose5-phosphate + 3-Amino-2-oxopropyl phosphate -> 2 H2O + Phosphate + 2 H+ + Pyridoxine phosphate  (cytosol)
   Genes: peg.1421

5. Pyridoxine 5-phosphate:oxygen oxidoreductase (deaminating), EC 1.4.3.5
   O2 + Pyridoxine phosphate -> Pyridoxal phosphate + H2O2  (cytosol)
   Genes: peg.885

6. Pyridoxamine-5'-phosphate:oxygen oxidoreductase (deaminating), EC 1.4.3.5
   H2O + O2 + Pyridoxamine phosphate -> NH3 + Pyridoxal phosphate + H2O2  (cytosol)
   Genes: peg.885

7. NAD-dependent threonine 4-phosphate dehydrogenase, EC 1.1.1.262
   NAD + 4-(Phosphonooxy)-threonine <-> NADH + H+ + 2-Amino-3-oxo-4-phosphonooxybutyrate  (cytosol)
   Genes: peg.1900